# beta-Alanine metabolism - Rhodopseudomonas palustris DX-1
KEGG pathway rpx00410
Organism: Rhodopseudomonas palustris DX-1 (Prokaryotes > Bacteria > Alphaproteobacteria > Rhodopseudomonas)
Genes are placed on KEGG's reference pathway by orthology. The organism may not use every step.
Only part of this genome's gene assignments is listed here.
Class: Metabolism > Metabolism of other amino acids

## Reactions
Propanoyl-CoA <=> Propenoyl-CoA. Electron-transferring flavoprotein + Propanoyl-CoA <=> Reduced electron-transferring flavoprotein + Propenoyl-CoA (R04432, EC 1.3.8.1). Catalysed by butyryl-CoA dehydrogenase: Rpdx1_3600.
Propenoyl-CoA <=> 3-Hydroxypropionyl-CoA. 3-Hydroxypropionyl-CoA <=> Propenoyl-CoA + H2O (R03045, EC 4.2.1.17). Catalysed by enoyl-CoA hydratase: Rpdx1_3713; 3-hydroxyacyl-CoA dehydrogenase / enoyl-CoA hydratase / 3-hydroxybutyryl-CoA epimerase: Rpdx1_0979.
3-Oxopropanoate => Acetyl-CoA. 3-Oxopropanoate + CoA + NAD+ <=> Acetyl-CoA + CO2 + NADH + H+ (R00705, EC 1.2.1.18, 1.2.1.27). Catalysed by malonate-semialdehyde dehydrogenase (acetylating) / methylmalonate-semialdehyde dehydrogenase: Rpdx1_1925.
3-Oxopropanoate => Acetyl-CoA. 3-Oxopropanoate + CoA + NADP+ <=> Acetyl-CoA + CO2 + NADPH + H+ (R00706, EC 1.2.1.18). Catalysed by malonate-semialdehyde dehydrogenase (acetylating) / methylmalonate-semialdehyde dehydrogenase: Rpdx1_1925.
3-Oxopropanoate <=> beta-Alanine. L-Alanine + 3-Oxopropanoate <=> Pyruvate + beta-Alanine (R00907, EC 2.6.1.18). Catalysed by beta-alanine--pyruvate transaminase: Rpdx1_1349.
beta-Alanine <=> 3-Oxopropanoate. beta-Alanine + 2-Oxoglutarate <=> 3-Oxopropanoate + L-Glutamate (R00908, EC 2.6.1.19). Catalysed by 4-aminobutyrate aminotransferase / (S)-3-amino-2-methylpropionate transaminase / 5-aminovalerate transaminase: Rpdx1_2440.
beta-Alanine => Pantothenate. ATP + (R)-Pantoate + beta-Alanine <=> AMP + Diphosphate + Pantothenate (R02473, EC 6.3.2.1). Catalysed by pantoate--beta-alanine ligase: Rpdx1_2270.
Malonyl-CoA => Acetyl-CoA. Malonyl-CoA <=> Acetyl-CoA + CO2 (R00233, EC 4.1.1.9). Catalysed by malonyl-CoA decarboxylase: Rpdx1_0641.
3-Ureidopropionate <=> beta-Alanine. 3-Ureidopropionate + H2O <=> beta-Alanine + CO2 + Ammonia (R00905, EC 3.5.1.6). Catalysed by beta-ureidopropionase / N-carbamoyl-L-amino-acid hydrolase: Rpdx1_3786.
3-Aminopropanal => beta-Alanine. 3-Aminopropanal + NAD+ + H2O <=> beta-Alanine + NADH + H+ (R00904, EC 1.2.1.3). Catalysed by aldehyde dehydrogenase (NAD+): Rpdx1_3373.
4-Aminobutyraldehyde => 4-Aminobutanoate. 4-Aminobutyraldehyde + NAD+ + H2O <=> 4-Aminobutanoate + NADH + H+ (R02549, EC 1.2.1.3). Catalysed by aldehyde dehydrogenase (NAD+): Rpdx1_3373.
